One subsystem of Fischerella-sp-NIES-3754 (paromita98/RECONSTRUCTION-OF-GENOME-SCALE-METABOLIC-MODEL), a genome-scale metabolic model of an organism or community that the file does not name: 18 reactions and 1 gene.

- NAD + Ethanol <=> H+ + NADH + Acetaldehyde in the cytosol. Ethanol:NAD+ oxidoreductase (EC 1.1.1.1), no gene assigned. KEGG R00754; MetaNetX MNXR95725.
- NAD + Glycerol <=> H+ + NADH + D-Glyceraldehyde in the cytosol. Glycerol:NAD+ oxidoreductase (EC 1.1.1.1), no gene assigned. KEGG R01036; MetaNetX MNXR95709.
- NAD + Retinol <=> H+ + NADH + Retinal in the cytosol. Retinol:NAD+ oxidoreductase (EC 1.1.1.1), no gene assigned. KEGG R02124; MetaNetX MNXR103439.
- H+ + NADH + Propanal <=> NAD + Optal in the cytosol. Propane-1,3-diol:NAD+ 1-oxidoreductase (EC 1.1.1.1), no gene assigned. KEGG R02377; MetaNetX MNXR95727.
- NAD + 2-phenylethanol <=> H+ + NADH + alpha-Tolualdehyde in the cytosol. Phenylethylalcohol:NAD+ oxidoreductase (EC 1.1.1.1), no gene assigned. KEGG R02611; MetaNetX MNXR95722.
- H+ + ATP + Isobutyrate <=> ADP + 2-Methylpropionyl phosphate in the cytosol. ATP:branched-chain-fatty-acid 1-phosphotransferase (EC 2.7.2.7, 2.7.2.1, 2.7.2.15, 2.7.2.14), encoded by NZ_AP017305_1_2369224_2368013. KEGG R04002; MetaNetX MNXR108581.
- NAD + Tyrosol <=> H+ + NADH + 4-Hydroxyphenylacetaldehyde in the cytosol. 4-Hydroxyphenylethanol:NAD+ oxidoreductase (EC 1.1.1.1), no gene assigned. KEGG R04304; MetaNetX MNXR108795.
- NAD + 5beta-Cholestane-3alpha,7alpha,26-triol <=> H+ + NADH + 3alpha,7alpha-Dihydroxy-5beta-cholestan-26-al in the cytosol. rxn03282 (EC 1.1.1.1), no gene assigned. KEGG R04805; MetaNetX MNXR109129.
- NAD + 3,4-Dihydroxyphenylethyleneglycol <=> H+ + NADH + 3,4-Dihydroxymandelaldehyde in the cytosol. 3,4-Dihydroxyphenylethyleneglycol:NAD+ oxidoreductase (EC 1.1.1.1), no gene assigned. KEGG R04880; MetaNetX MNXR94833.
- NAD + Isoamyl alcohol <=> H+ + NADH + 3-Methylbutanal in the cytosol. 3-Methylbutanol:NAD(P) oxidoreductase (EC 1.1.1.1), no gene assigned. MetaNetX MNXR95720.
- NAD + 1-Naphthalenemethanol <=> H+ + NADH + 1-Naphthaldehyde in the cytosol. 1-hydroxymethylnaphthalene:NAD+ oxidoreductase (EC 1.1.1.1), no gene assigned. KEGG R06917; MetaNetX MNXR110642.
- NAD + (2-Naphthyl)methanol <=> H+ + NADH + 2-Naphthaldehyde in the cytosol. (2-naphthyl)methanol:NAD+ oxidoreductase (EC 1.1.1.1), no gene assigned. KEGG R06927; MetaNetX MNXR110652.
- H+ + NADH + Chloral hydrate => H2O + NAD + Trichloroethanol in the cytosol. Trichloroethanol:NAD+ oxidoreductase (EC 1.1.1.1), no gene assigned. KEGG R07105; MetaNetX MNXR110813.
- H+ + NADH + Aldophosphamide <=> NAD + Alcophosphamide in the cytosol. alcophosphamide:NAD+ oxidoreductase (EC 1.1.1.1), no gene assigned. KEGG R08281; MetaNetX MNXR111836.
- NAD + 2-Phenyl-1,3-propanediol monocarbamate <=> H+ + NADH + 3-Carbamoyl-2-phenylpropionaldehyde in the cytosol. 2-phenyl-1,3-propanediol monocarbamate:NAD+ oxidoreductase (EC 1.1.1.1), no gene assigned. KEGG R08306; MetaNetX MNXR111858.
- NAD + 4-Hydroxy-5-phenyltetrahydro-1,3-oxazin-2-one <=> H+ + NADH + 5-Phenyl-1,3-oxazinane-2,4-dione in the cytosol. 4-hydroxy-5-phenyltetrahydro-1,3-oxazin-2-one:NAD+ oxidoreductase (EC 1.1.1.1), no gene assigned. KEGG R08310; MetaNetX MNXR111862.
- NAD + trans-3-Chloro-2-propene-1-ol <=> H+ + NADH + 3-Chloroallyl aldehyde in the cytosol. trans-3-Chloro-2-propene-1-ol:NAD+ oxidoreductase (EC 1.1.1.1), no gene assigned. KEGG R05233; MetaNetX MNXR109409.
- NAD + cis-3-Chloro-2-propene-1-ol <=> H+ + NADH + cis-3-Chloroallyl aldehyde in the cytosol. cis-3-Chloro-2-propene-1-ol:NAD+ oxidoreductase (EC 1.1.1.1), no gene assigned. KEGG R05234; MetaNetX MNXR109410.

Subsystem: (S)-propane-1,2-diol degradation